Biotin metabolism - Helicobacter pylori BM012S
KEGG pathway hez00780
Organism: Helicobacter pylori BM012S (Prokaryotes > Bacteria > Campylobacterota > Helicobacter)
Projected from a reference pathway through KEGG orthologs, so not all of it need apply to this organism.
Class: Metabolism > Metabolism of cofactors and vitamins

Biotin biosynthesis, pimeloyl-ACP/CoA => biotin (module M00123, complete in this genome)
1) Pimeloyl-[acyl-carrier protein] => 8-Amino-7-oxononanoate. Pimeloyl-[acyl-carrier protein] + L-Alanine <=> 8-Amino-7-oxononanoate + Acyl-carrier protein + CO2 (R10124, EC 2.3.1.47). Catalysed by 8-amino-7-oxononanoate synthase: U064_0908.
2) New starting compound: Pimeloyl-CoA => 8-Amino-7-oxononanoate. Pimeloyl-CoA + L-Alanine <=> 8-Amino-7-oxononanoate + CoA + CO2 (R03210, EC 2.3.1.47). Catalysed by 8-amino-7-oxononanoate synthase: U064_0908.
3) 8-Amino-7-oxononanoate => 7,8-Diaminononanoate. S-Adenosyl-L-methionine + 8-Amino-7-oxononanoate <=> S-Adenosyl-4-methylthio-2-oxobutanoate + 7,8-Diaminononanoate (R03231, EC 2.6.1.62). Catalysed by adenosylmethionine---8-amino-7-oxononanoate aminotransferase: U064_0699.
4) 7,8-Diaminononanoate => Dethiobiotin. ATP + 7,8-Diaminononanoate + CO2 <=> ADP + Orthophosphate + Dethiobiotin (R03182, EC 6.3.3.3). Catalysed by dethiobiotin synthetase: U064_0030.
5) Dethiobiotin => Biotin. Dethiobiotin + Sulfur donor + 2 S-Adenosyl-L-methionine + 2 e- + 2 H+ <=> Biotin + 2 L-Methionine + 2 5'-Deoxyadenosine (R01078, EC 2.8.1.6). Catalysed by biotin synthase: U064_0089.

Pimeloyl-ACP biosynthesis, BioC-BioH pathway, malonyl-ACP => pimeloyl-ACP (module M00572, partly present)
1) Malonyl-[acyl-carrier protein] => Malonyl-[acp] methyl ester. S-Adenosyl-L-methionine + Malonyl-[acyl-carrier protein] <=> S-Adenosyl-L-homocysteine + Malonyl-[acp] methyl ester (R09543, EC 2.1.1.197). Catalysed by malonyl-CoA O-methyltransferase: U064_0353.
2) Malonyl-[acp] methyl ester => 3-Ketoglutaryl-[acp] methyl ester. Malonyl-[acp] methyl ester + Malonyl-[acyl-carrier protein] <=> 3-Ketoglutaryl-[acp] methyl ester + CO2 + Acyl-carrier protein (R10115, EC 2.3.1.179). Catalysed by 3-oxoacyl-[acyl-carrier-protein] synthase II: U064_0869.
3) 3-Ketoglutaryl-[acp] methyl ester => 3-Hydroxyglutaryl-[acp] methyl ester. 3-Ketoglutaryl-[acp] methyl ester + NADPH + H+ <=> 3-Hydroxyglutaryl-[acp] methyl ester + NADP+ (R10116, EC 1.1.1.100). Catalysed by 3-oxoacyl-[acyl-carrier protein] reductase: U064_0871.
4) 3-Hydroxyglutaryl-[acp] methyl ester => Enoylglutaryl-[acp] methyl ester. 3-Hydroxyglutaryl-[acp] methyl ester <=> Enoylglutaryl-[acp] methyl ester + H2O (R10117, EC 4.2.1.59). Catalysed by 3-hydroxyacyl-[acyl-carrier-protein] dehydratase: U064_0081.
5) Enoylglutaryl-[acp] methyl ester => Glutaryl-[acp] methyl ester. Enoylglutaryl-[acp] methyl ester + NADPH + H+ <=> Glutaryl-[acp] methyl ester + NADP+ (R10118, EC 1.3.1.10). Catalysed by enoyl-[acyl-carrier protein] reductase I: U064_0536.
6) Glutaryl-[acp] methyl ester => 3-Ketopimeloyl-[acp] methyl ester. Glutaryl-[acp] methyl ester + Malonyl-[acyl-carrier protein] <=> 3-Ketopimeloyl-[acp] methyl ester + CO2 + Acyl-carrier protein (R10119, EC 2.3.1.179). Catalysed by 3-oxoacyl-[acyl-carrier-protein] synthase II: U064_0869.
7) 3-Ketopimeloyl-[acp] methyl ester => 3-Hydroxypimeloyl-[acp] methyl ester. 3-Ketopimeloyl-[acp] methyl ester + NADPH + H+ <=> 3-Hydroxypimeloyl-[acp] methyl ester + NADP+ (R10120, EC 1.1.1.100). Catalysed by 3-oxoacyl-[acyl-carrier protein] reductase: U064_0871.
8) 3-Hydroxypimeloyl-[acp] methyl ester => Enoylpimeloyl-[acp] methyl ester. 3-Hydroxypimeloyl-[acp] methyl ester <=> Enoylpimeloyl-[acp] methyl ester + H2O (R10121, EC 4.2.1.59). Catalysed by 3-hydroxyacyl-[acyl-carrier-protein] dehydratase: U064_0081.
9) Enoylpimeloyl-[acp] methyl ester => Pimeloyl-[acyl-carrier protein] methyl ester. Enoylpimeloyl-[acp] methyl ester + NADPH + H+ <=> Pimeloyl-[acyl-carrier protein] methyl ester + NADP+ (R10122, EC 1.3.1.10). Catalysed by enoyl-[acyl-carrier protein] reductase I: U064_0536.
10) Pimeloyl-[acyl-carrier protein] methyl ester => Pimeloyl-[acyl-carrier protein]. Reaction R09725. No gene is listed for this step.

Further reactions
  8-Amino-7-(carboxyamino)nonanoate => Dethiobiotin. 8-Amino-7-(carboxyamino)nonanoate + ATP <=> Dethiobiotin + ADP + Orthophosphate (R12934, EC 6.3.3.3). Catalysed by dethiobiotin synthetase: U064_0030.
  Biotin => Biotinyl-5'-AMP. ATP + Biotin <=> Diphosphate + Biotinyl-5'-AMP (R01074, EC 6.3.4.15). Catalysed by BirA family transcriptional regulator, biotin operon repressor / biotin---[acetyl-CoA-carboxylase] ligase: U064_1461.
  Biotinyl-5'-AMP => Holo-[carboxylase]. Biotinyl-5'-AMP + Apo-[carboxylase] <=> AMP + Holo-[carboxylase] (R05145, EC 6.3.4.15). Catalysed by BirA family transcriptional regulator, biotin operon repressor / biotin---[acetyl-CoA-carboxylase] ligase: U064_1461.

Modules complete in this genome
  Biotin biosynthesis, pimeloyl-ACP/CoA => biotin (M00123)
